One subsystem of SRR9205599.asm1 (Gibbons-Lab/2021_microbiome_course_data), a genome-scale metabolic model of an organism or community that the file does not name: 137 reactions and 90 genes.
The model file names no subsystems; reactions are grouped by the subsystem or pathway that their identifiers have in BiGG, VMH, KEGG or MetaCyc, so a group may be only a fragment of its pathway.

1. 2 Phosphoglycolate transport inout via proton symport
   2-Phosphoglycolate [extracellular space] + H+ [extracellular space] <=> 2-Phosphoglycolate [cytosol] + H+ [cytosol]

2. 3 methylbutanoic acid transport H symport
   3 methylbutanoic acid [cytosol] + H+ [cytosol] <=> 3 methylbutanoic acid [extracellular space] + H+ [extracellular space]

3. Trans-4-Hydroxy-L-proline transport (transport mechanism unknown - evidence from biolog data)
   Trans 4 Hydroxy L proline [extracellular space] <=> Trans 4 Hydroxy L proline [cytosol]

4. 5-Dehydro-D-gluconate transport (transport mechanism unknown - evidence from biolog data)
   5-Dehydro-D-gluconate [extracellular space] <=> 5-Dehydro-D-gluconate [cytosol]

5. 5 Methylthio D ribose transport inout via proton symport
   5-Methylthio-D-ribose [extracellular space] + H+ [extracellular space] => 5-Methylthio-D-ribose [cytosol] + H+ [cytosol]

6. L-alanine transport via ABC system
   L-Alanine [extracellular space] + ATP [cytosol] + H2O [cytosol] => ADP [cytosol] + L-Alanine [cytosol] + H+ [cytosol] + Phosphate [cytosol]
   Genes: k141_116_23 or k141_25_29 or k141_33_17

7. L-arabinose transport via proton symport
   L-Arabinose [extracellular space] + H+ [extracellular space] => L-Arabinose [cytosol] + H+ [cytosol]
   Genes: k141_63_133

8. L asparagine reversible transport via proton symport
   L-Asparagine [extracellular space] + H+ [extracellular space] => L-Asparagine [cytosol] + H+ [cytosol]
   Genes: k141_130_19

9. L-aspartate transport via ABC system, EC 3.6.3.21
   L-Aspartate [extracellular space] + ATP [cytosol] + H2O [cytosol] => ADP [cytosol] + L-Aspartate [cytosol] + H+ [cytosol] + Phosphate [cytosol]
   Genes: k141_116_23 or k141_25_27 or k141_33_17

10. L aspartate reversible transport via proton symport
   L-Aspartate [extracellular space] + H+ [extracellular space] => L-Aspartate [cytosol] + H+ [cytosol]
   Genes: k141_130_19

11. Biotin ABC transporter
   ATP [cytosol] + Biotin [extracellular space] + H2O [cytosol] => ADP [cytosol] + Biotin [cytosol] + H+ [cytosol] + Phosphate [cytosol]
   Genes: k141_22_8

12. Calcium efflux  via ABC system, EC 3.6.3.8
   ATP [cytosol] + Calcium [cytosol] + H2O [cytosol] => ADP [cytosol] + Calcium [extracellular space] + H+ [cytosol] + Phosphate [cytosol]
   Genes: k141_33_48

13. Cadmium transport out via ABC system, EC 3.6.3.3, 3.6.3.46
   ATP [cytosol] + Cadmium [cytosol] + H2O [cytosol] => ADP [cytosol] + Cadmium [extracellular space] + H+ [cytosol] + Phosphate [cytosol]
   Genes: k141_154_155 or k141_33_32

14. Choline transport via ABC system
   ATP [cytosol] + Choline [extracellular space] + H2O [cytosol] => ADP [cytosol] + Choline [cytosol] + H+ [cytosol] + Phosphate [cytosol]
   Genes: k141_124_9 or (k141_103_23 and k141_124_9)

15. Choline sulfate transport in via ABC system
   ATP [cytosol] + Choline sulfate [extracellular space] + H2O [cytosol] => ADP [cytosol] + Choline sulfate [cytosol] + H+ [cytosol] + Phosphate [cytosol]
   Genes: k141_124_9

16. MNXR1163
   ATP [cytosol] + Chsterol c [extracellular space] + H2O [cytosol] => ADP [cytosol] + Chsterol c [cytosol] + H+ [cytosol] + Phosphate [cytosol]
   Genes: k141_25_28

17. COAt
   Coenzyme A [extracellular space] <=> Coenzyme A [cytosol]

18. L-carnitine transport via ABC system
   ATP [cytosol] + L-Carnitine [extracellular space] + H2O [cytosol] => ADP [cytosol] + L-Carnitine [cytosol] + H+ [cytosol] + Phosphate [cytosol]
   Genes: k141_124_9

19. L-cysteine transport via ABC system, EC 3.6.3.21
   ATP [cytosol] + L-Cysteine [extracellular space] + H2O [cytosol] => ADP [cytosol] + L-Cysteine [cytosol] + H+ [cytosol] + Phosphate [cytosol]
   Genes: k141_116_23 or k141_33_17

20. Major Facilitator(MFS) TCDB:2.A.1.14.6
   Chloride [extracellular space] <=> Chloride [cytosol]
   Genes: k141_131_42

21. D-alanine transport via proton symport
   D-Alanine [extracellular space] + H+ [extracellular space] => D-Alanine [cytosol] + H+ [cytosol]
   Genes: k141_90_64

22. Dodecanoate transport via proton symport
   Dodecanoate (n-C12:0) [periplasm] + H+ [periplasm] => Dodecanoate (n-C12:0) [cytosol] + H+ [cytosol]

23. 5-Deoxy-D-ribose transport by diffusion
   5'-deoxyribose [cytosol] => 5'-deoxyribose [extracellular space]

24. D-serine transport via proton symport
   H+ [extracellular space] + D-Serine [extracellular space] => H+ [cytosol] + D-Serine [cytosol]
   Genes: k141_90_64

25. 1-deoxy-d-xyluose transport
   1-deoxy-D-xylulose [extracellular space] <=> 1-deoxy-D-xylulose [periplasm]

26. Iron (II) transport via ABC system
   ATP [cytosol] + Fe2+ [extracellular space] + H2O [cytosol] => ADP [cytosol] + Fe2+ [cytosol] + H+ [cytosol] + Phosphate [cytosol]
   Genes: k141_100_226 or k141_152_43 or k141_155_48 or (k141_100_108 and k141_155_48)

27. Iron (III) transport via ABC system, EC 3.6.3.30
   ATP [cytosol] + Iron (Fe3+) [extracellular space] + H2O [cytosol] => ADP [cytosol] + Iron (Fe3+) [cytosol] + H+ [cytosol] + Phosphate [cytosol]
   Genes: k141_100_107 or k141_118_25 or k141_155_47 or k141_155_48 or k141_20_11 or (k141_100_107 and k141_155_47) or (k141_118_25 and k141_155_47) or (k141_155_47 and k141_155_48)

28. Iron  III  dicitrate transport via ABC system
   ATP [cytosol] + 2 Citrate [extracellular space] + Iron (Fe3+) [extracellular space] + H2O [cytosol] => ADP [cytosol] + 2 Citrate [cytosol] + Iron (Fe3+) [cytosol] + H+ [cytosol] + Phosphate [cytosol]
   Genes: k141_20_67 or (k141_100_108 and k141_118_25) or (k141_100_108 and k141_155_48) or (k141_118_25 and k141_155_47) or (k141_155_47 and k141_155_48)

29. D-fructose transport in via proton symport (periplasm)
   D-Fructose [periplasm] + H+ [periplasm] => D-Fructose [cytosol] + H+ [cytosol]
   Genes: k141_165_28

30. D-galactonate transport via proton symport, reversible
   D-Galactonate [extracellular space] + H+ [extracellular space] => D-Galactonate [cytosol] + H+ [cytosol]
   Genes: k141_126_145

31. Galactarate transport in via proton symport
   D Galactarate [extracellular space] + H+ [extracellular space] => D Galactarate [cytosol] + H+ [cytosol]

32. Galactomannan transport via ABC system
   ATP [cytosol] + Galactomannan(n=4 repeat units mannose, alpha-1,4 man) [extracellular space] + H2O [cytosol] => ADP [cytosol] + Galactomannan(n=4 repeat units mannose, alpha-1,4 man) [cytosol] + H+ [cytosol] + Phosphate [cytosol]
   Genes: k141_25_27

33. Galactomannan transport via ABC system
   ATP [cytosol] + Galactomannan(n=6 repeat units mannose, alpha-1,4 man) [extracellular space] + H2O [cytosol] => ADP [cytosol] + Galactomannan(n=6 repeat units mannose, alpha-1,4 man) [cytosol] + H+ [cytosol] + Phosphate [cytosol]
   Genes: k141_25_27

34. Galactitol transport via PEP:Pyr PTS
   Galactitol [extracellular space] + Phosphoenolpyruvate [cytosol] => Galactitol 1-phosphate [cytosol] + Pyruvate [cytosol]
   Genes: k141_34_23

35. Lactose transport via PEP:Pyr PTS
   Lactose [extracellular space] + Phosphoenolpyruvate [cytosol] <=> Lactose-6-phosphate [cytosol] + Pyruvate [cytosol]

36. D-galacturonate transport via proton symport, reversible
   D-Galacturonate [extracellular space] + H+ [extracellular space] => D-Galacturonate [cytosol] + H+ [cytosol]
   Genes: k141_101_11 or k141_34_21

37. D galactose transport in via proton symport
   D-Galactose [extracellular space] + H+ [extracellular space] => D-Galactose [cytosol] + H+ [cytosol]
   Genes: k141_126_178 or k141_152_39 or k141_63_133

38. Glucomannan transport via ABC system
   ATP [cytosol] + Glucomannan (n=4 repeat units, glc beta-1,4 man) [extracellular space] + H2O [cytosol] => ADP [cytosol] + Glucomannan (n=4 repeat units, glc beta-1,4 man) [cytosol] + H+ [cytosol] + Phosphate [cytosol]
   Genes: k141_25_27

39. Glucomannan transport via ABC system
   ATP [cytosol] + Glucomannan (n=6 repeat units, glc beta-1,4 man) [extracellular space] + H2O [cytosol] => ADP [cytosol] + Glucomannan (n=6 repeat units, glc beta-1,4 man) [cytosol] + H+ [cytosol] + Phosphate [cytosol]
   Genes: k141_25_27

40. D-gluconate transport via proton symport, reversible
   D-Gluconate [extracellular space] + H+ [extracellular space] => D-Gluconate [cytosol] + H+ [cytosol]
   Genes: k141_102_50

41. D-glucuronate transport via proton symport, reversible
   D-Glucuronate [extracellular space] + H+ [extracellular space] => D-Glucuronate [cytosol] + H+ [cytosol]
   Genes: k141_101_11 or k141_34_21

42. L-glutamine transport via ABC system, EC 3.6.3.21
   ATP [cytosol] + L-Glutamine [extracellular space] + H2O [cytosol] => ADP [cytosol] + L-Glutamine [cytosol] + H+ [cytosol] + Phosphate [cytosol]
   Genes: k141_100_52 or k141_103_23 or k141_116_23 or k141_33_17

43. Glucan transport via ATP transporter
   ATP [cytosol] + Beta-1,3/1,4-glucan (Barley, n=6, Glc beta1->3,4 Glc) [extracellular space] + H2O [cytosol] => ADP [cytosol] + Beta-1,3/1,4-glucan (Barley, n=6, Glc beta1->3,4 Glc) [cytosol] + H+ [cytosol] + Phosphate [cytosol]

44. Glucan transport via ATP transporter
   ATP [cytosol] + Beta-1,3/1,4-glucan (Barley, n=4, Glc beta1->3,4 Glc) [extracellular space] + H2O [cytosol] => ADP [cytosol] + Beta-1,3/1,4-glucan (Barley, n=4, Glc beta1->3,4 Glc) [cytosol] + H+ [cytosol] + Phosphate [cytosol]

45. L-glutamate transport via ABC system, EC 3.6.3.21
   ATP [cytosol] + L-Glutamate [extracellular space] + H2O [cytosol] => ADP [cytosol] + L-Glutamate [cytosol] + H+ [cytosol] + Phosphate [cytosol]
   Genes: k141_116_23 or k141_25_27 or k141_33_17 or k141_69_12

46. Glycine betaine transport via ABC system
   ATP [cytosol] + Glycine betaine [extracellular space] + H2O [cytosol] => ADP [cytosol] + Glycine betaine [cytosol] + H+ [cytosol] + Phosphate [cytosol]
   Genes: k141_124_9 or (k141_103_23 and k141_124_9) or (k141_124_8 and k141_124_9) or (k141_124_7 and k141_124_8 and k141_124_9)

47. Glycine transport via ABC system
   ATP [cytosol] + Glycine [periplasm] + H2O [cytosol] => ADP [cytosol] + Glycine [cytosol] + H+ [cytosol] + Phosphate [cytosol]
   Genes: k141_33_17 or k141_39_3

48. Glutathione transport
   ATP [cytosol] + Reduced glutathione [extracellular space] + H2O [cytosol] => ADP [cytosol] + Reduced glutathione [cytosol] + H+ [cytosol] + Phosphate [cytosol]
   Genes: k141_116_23

49. H2s transport (diffusion)
   Hydrogen sulfide [cytosol] <=> Hydrogen sulfide [extracellular space]
   Genes: none (spontaneous)

50. Bicarbonate transport via ABC
   ATP [cytosol] + H2O [cytosol] + Bicarbonate [extracellular space] => ADP [cytosol] + H+ [cytosol] + Bicarbonate [cytosol] + Phosphate [cytosol]
   Genes: k141_152_43

51. Heme transport via ABC system, EC 3.6.3.41
   ATP [cytosol] + H2O [cytosol] + Protoheme [extracellular space] => ADP [cytosol] + H+ [cytosol] + Protoheme [cytosol] + Phosphate [cytosol]
   Genes: k141_100_108

52. THIA Transport
   3-[(3aS,4S,5R,7aS)-5-hydroxy-7a-methyl-1-oxo-octahydro-1H-indene-4-carboxylate [extracellular space] <=> 3-[(3aS,4S,5R,7aS)-5-hydroxy-7a-methyl-1-oxo-octahydro-1H-indene-4-carboxylate [cytosol]

53. L-histidine transport via ABC system, EC 3.6.3.21
   ATP [cytosol] + H2O [cytosol] + L-Histidine [extracellular space] => ADP [cytosol] + H+ [cytosol] + L-Histidine [cytosol] + Phosphate [cytosol]
   Genes: k141_116_23 or k141_25_27 or k141_33_17

54. Hydroxymethl pyrimidine phosphate ABC transport
   4-Amino-5-hydroxymethyl-2-methylpyrimidine [extracellular space] + ATP [cytosol] + H2O [cytosol] => 4-Amino-5-hydroxymethyl-2-methylpyrimidine [cytosol] + ADP [cytosol] + H+ [cytosol] + Phosphate [cytosol]
   Genes: k141_31_5

55. Na+/succinate symporter
   Sodium [extracellular space] + Succinate [extracellular space] => Sodium [cytosol] + Succinate [cytosol]
   Genes: k141_48_54

56. Ydroxyphenylacetate transport in via proton symporter
   4-Hydroxyphenylacetate [extracellular space] + H+ [extracellular space] => 4-Hydroxyphenylacetate [cytosol] + H+ [cytosol]

57. L-isoleucine transport via ABC system
   ATP [cytosol] + H2O [cytosol] + L-Isoleucine [extracellular space] => ADP [cytosol] + H+ [cytosol] + L-Isoleucine [cytosol] + Phosphate [cytosol]
   Genes: k141_116_23 or k141_25_29 or k141_33_17

58. Inositol transport in via ABC transport
   ATP [cytosol] + H2O [cytosol] + Myo-Inositol [extracellular space] => ADP [cytosol] + H+ [cytosol] + Myo-Inositol [cytosol] + Phosphate [cytosol]
   Genes: k141_154_335

59. Inositol transport in via proton symport
   H+ [extracellular space] + Myo-Inositol [extracellular space] => H+ [cytosol] + Myo-Inositol [cytosol]
   Genes: k141_39_39 or k141_63_133

60. Cysteate transport via ABC system
   L-Cysteate [extracellular space] + ATP [cytosol] + H2O [cytosol] => L-Cysteate [cytosol] + ADP [cytosol] + H+ [cytosol] + Phosphate [cytosol]
   Genes: k141_152_43

61. L-leucine transport via ABC system
   ATP [cytosol] + H2O [cytosol] + L-Leucine [extracellular space] => ADP [cytosol] + H+ [cytosol] + L-Leucine [cytosol] + Phosphate [cytosol]
   Genes: k141_116_23 or k141_25_29 or k141_33_17

62. Lipoate transport via proton symport
   H+ [extracellular space] + Lipoate [extracellular space] => H+ [cytosol] + Lipoate [cytosol]
   Genes: k141_39_155

63. Laminoribiose transport via ABC-transporter
   ATP [cytosol] + H2O [cytosol] + Laminaribiose [extracellular space] => ADP [cytosol] + H+ [cytosol] + Laminaribiose [cytosol] + Phosphate [cytosol]

64. D-Malate transport (transport mechanism unknown - evidence from biolog data)
   D-Malate [extracellular space] <=> D-Malate [cytosol]

65. L malate reversible transport via proton symport
   H+ [extracellular space] + L-Malate [extracellular space] => H+ [cytosol] + L-Malate [cytosol]
   Genes: k141_130_19

66. Namalate symporter
   L-Malate [extracellular space] + Sodium [extracellular space] => L-Malate [cytosol] + Sodium [cytosol]
   Genes: k141_48_54

67. Mannotetraose transport via ABC transporter
   ATP [cytosol] + H2O [cytosol] + Mannotetraose [extracellular space] => ADP [cytosol] + H+ [cytosol] + Mannotetraose [cytosol] + Phosphate [cytosol]

68. L methionine R oxide transport via ABC system
   ATP [cytosol] + H2O [cytosol] + L methionine R oxide [extracellular space] => ADP [cytosol] + H+ [cytosol] + L methionine R oxide [cytosol] + Phosphate [cytosol]
   Genes: k141_124_9

69. L methionine S oxide transport via ABC system
   ATP [cytosol] + H2O [cytosol] + L Methionine S oxide [extracellular space] => ADP [cytosol] + H+ [cytosol] + L Methionine S oxide [cytosol] + Phosphate [cytosol]
   Genes: k141_124_9

70. L-methionine transport via ABC system
   ATP [cytosol] + H2O [cytosol] + L-Methionine [extracellular space] => ADP [cytosol] + H+ [cytosol] + L-Methionine [cytosol] + Phosphate [cytosol]
   Genes: k141_100_149 or k141_103_23 or k141_116_23 or k141_124_9 or k141_33_17

71. Na+/fumarate symporter
   Fumarate [extracellular space] + Sodium [extracellular space] => Fumarate [cytosol] + Sodium [cytosol]
   Genes: k141_48_54

72. Methanesulfonate transport via ABC system
   ATP [cytosol] + H2O [cytosol] + Methanesulfonate [extracellular space] => ADP [cytosol] + H+ [cytosol] + Methanesulfonate [cytosol] + Phosphate [cytosol]
   Genes: k141_152_43

73. NADH: quinone oxidoreductas, NQR-type
   4 H+ [cytosol] + Sodium [cytosol] + Nicotinamide adenine dinucleotide - reduced [cytosol] + Ubiquinone-8 [cytosol] => 3 H+ [periplasm] + Sodium [periplasm] + Nicotinamide adenine dinucleotide [cytosol] + Ubiquinol-8 [cytosol]
   Genes: k141_154_132 and k141_154_134 and k141_154_135 and k141_154_136

74. Potassium/sodium symport system (periplasm)
   Potassium [periplasm] + Sodium [periplasm] => Potassium [cytosol] + Sodium [cytosol]
   Genes: k141_4_65

75. Potassium transport via uniport (facilitated diffusion)
   Potassium [extracellular space] <=> Potassium [cytosol]
   Genes: k141_90_71

76. NAKtr
   Potassium [cytosol] + Sodium [extracellular space] => Potassium [extracellular space] + Sodium [cytosol]
   Genes: k141_87_43

77. Potassium ABC transporter, EC 3.6.3.10, 3.6.3.12
   ATP [cytosol] + H2O [cytosol] + Potassium [extracellular space] => ADP [cytosol] + H+ [cytosol] + Potassium [cytosol] + Phosphate [cytosol]
   Genes: k141_39_62 or k141_9_3 or k141_9_4 or (k141_9_3 and k141_9_4 and k141_9_5)

78. Sodium proton antiporter (H:NA is 2)
   2 H+ [extracellular space] + Sodium [cytosol] => 2 H+ [cytosol] + Sodium [extracellular space]
   Genes: k141_124_25 or k141_36_57 or (k141_124_25 and k141_158_56)

79. Ammonia ireversible transport (periplasm)
   H+ [periplasm] + Ammonium [periplasm] => H+ [cytosol] + Ammonium [cytosol]
   Genes: k141_48_61

80. OXAt_1
   Oxalate [extracellular space] <=> Oxalate [cytosol]

81. PIMEtr
   Pimelate [extracellular space] => Pimelate [cytosol]

82. Phosphate transport via ABC system, EC 3.6.3.27
   ATP [cytosol] + H2O [cytosol] + Phosphate [extracellular space] => ADP [cytosol] + H+ [cytosol] + 2 Phosphate [cytosol]
   Genes: k141_4_35 or k141_94_46 or k141_94_47 or k141_94_48 or k141_94_49 or (k141_94_47 and k141_94_49) or (k141_94_48 and k141_94_49) or (k141_94_46 and k141_94_47 and k141_94_49) or (k141_94_46 and k141_94_48 and k141_94_49) or (k141_94_47 and k141_94_48 and k141_94_49) or (k141_94_46 and k141_94_47 and k141_94_48 and k141_94_49)

83. Phosphate transport in/out via three Na+ symporter
   3 Sodium [extracellular space] + Phosphate [extracellular space] => 3 Sodium [cytosol] + Phosphate [cytosol]
   Genes: k141_33_43

84. Inorganic diphosphatase (sodium translocation)
   H2O [cytosol] + Sodium [cytosol] + Diphosphate [cytosol] => H+ [cytosol] + Sodium [extracellular space] + 2 Phosphate [cytosol]
   Genes: k141_126_35

85. Diphosphate transport in via ABC system
   ATP [cytosol] + H2O [cytosol] + Diphosphate [extracellular space] => ADP [cytosol] + H+ [cytosol] + Phosphate [cytosol] + Diphosphate [cytosol]
   Genes: k141_94_46 and k141_94_47 and k141_94_49

86. Diphosphate transporter,
   H+ [extracellular space] + Diphosphate [extracellular space] => H+ [cytosol] + Diphosphate [cytosol]
   Genes: k141_4_35

87. L-proline transport via ABC system
   ATP [cytosol] + H2O [cytosol] + L-Proline [extracellular space] => ADP [cytosol] + H+ [cytosol] + Phosphate [cytosol] + L-Proline [cytosol]
   Genes: k141_116_23 or k141_33_17 or (k141_124_8 and k141_124_9) or (k141_124_7 and k141_124_8 and k141_124_9)

88. Putrescine transport via ABC system, EC 3.6.3.31
   ATP [cytosol] + H2O [cytosol] + Putrescine [extracellular space] => ADP [cytosol] + H+ [cytosol] + Phosphate [cytosol] + Putrescine [cytosol]
   Genes: k141_20_11 or (k141_20_11 and k141_20_12) or (k141_20_11 and k141_20_13) or (k141_20_11 and k141_20_12 and k141_20_13) or (k141_20_11 and k141_20_13 and k141_20_14) or (k141_20_11 and k141_20_12 and k141_20_13 and k141_20_14)

89. Agmatine/putrescine antiporter (periplasm)
   Agmatine [periplasm] + Putrescine [cytosol] <=> Agmatine [cytosol] + Putrescine [periplasm]

90. Raffinose transport in via proton symport
   H+ [extracellular space] + Raffinose [extracellular space] => H+ [cytosol] + Raffinose [cytosol]

91. Riboflavin transport in via proton symport
   H+ [extracellular space] + Riboflavin C17H20N4O6 [extracellular space] => H+ [cytosol] + Riboflavin C17H20N4O6 [cytosol]
   Genes: k141_22_8

92. SALCt
   Salicylate [extracellular space] <=> Salicylate [cytosol]

93. L-serine transport via ABC system (periplasm)
   ATP [cytosol] + H2O [cytosol] + L-Serine [periplasm] => ADP [cytosol] + H+ [cytosol] + Phosphate [cytosol] + L-Serine [cytosol]
   Genes: k141_39_3

94. Siderophore Mediated Iron Acquisition: Staphyloferrin A transport via ABC
   ATP [cytosol] + H2O [cytosol] + Iron bound extracellular staphyloferrin B [extracellular space] => ADP [cytosol] + Fe2+ [cytosol] + H+ [cytosol] + Phosphate [cytosol] + Staphyloferrin B [cytosol]
   Genes: k141_155_48

95. STFRNBt
   Staphyloferrin B [cytosol] => Staphyloferrin B [extracellular space]

96. Siderophore Mediated Iron Acquisition: Staphyloferrin B transport via ABC
   ATP [cytosol] + H2O [cytosol] + Iron bound extracellular staphyloferrin A [extracellular space] => ADP [cytosol] + Fe2+ [cytosol] + H+ [cytosol] + Phosphate [cytosol] + Staphyloferrin A [cytosol]
   Genes: k141_100_108 and k141_155_48

97. Siderophore Mediated Iron Acquisition: Staphyloferrin A export
   ATP [cytosol] + H2O [cytosol] + Staphyloferrin A [cytosol] => ADP [cytosol] + H+ [cytosol] + Phosphate [cytosol] + Staphyloferrin A [extracellular space]
   Genes: k141_155_48

98. Sulfate transport in via proton symport
   H+ [extracellular space] + Sulfate [extracellular space] => H+ [cytosol] + Sulfate [cytosol]
   Genes: k141_88_12

99. Spermidine transport via ABC system, EC 3.6.3.31
   ATP [cytosol] + H2O [cytosol] + Spermidine [extracellular space] => ADP [cytosol] + H+ [cytosol] + Phosphate [cytosol] + Spermidine [cytosol]
   Genes: k141_20_11 or k141_20_13 or (k141_20_11 and k141_20_12) or (k141_20_11 and k141_20_13) or (k141_20_11 and k141_20_12 and k141_20_13) or (k141_20_11 and k141_20_13 and k141_20_14)

100. Sulfate transport via ABC system, EC 3.6.3.25
   ATP [cytosol] + H2O [cytosol] + Sulfate [extracellular space] => ADP [cytosol] + H+ [cytosol] + Phosphate [cytosol] + Sulfate [cytosol]
   Genes: k141_100_157 or k141_155_48 or k141_25_27 or k141_50_7 or k141_88_12

101. Sulfur diffusion
   Sulfur [extracellular space] <=> Sulfur [cytosol]
   Genes: none (spontaneous)

102. D-tartrate transport (transport mechanism unknown - evidence from biolog data)
   D-tartrate [extracellular space] <=> D-tartrate [cytosol]

103. Taurine transport via ABC system, EC 3.6.3.36
   ATP [cytosol] + H2O [cytosol] + Taurine [extracellular space] => ADP [cytosol] + H+ [cytosol] + Phosphate [cytosol] + Taurine [cytosol]
   Genes: k141_152_43

104. Thiamine transport via ABC system
   ATP [cytosol] + H2O [cytosol] + Thiamin [extracellular space] => ADP [cytosol] + H+ [cytosol] + Phosphate [cytosol] + Thiamin [cytosol]
   Genes: k141_31_5

105. Thiosulfate transport via ABC system, EC 3.6.3.25
   ATP [cytosol] + H2O [cytosol] + Thiosulfate [extracellular space] => ADP [cytosol] + H+ [cytosol] + Phosphate [cytosol] + Thiosulfate [cytosol]
   Genes: k141_155_48

106. Urate permease
   H+ [extracellular space] + Urate [extracellular space] => H+ [cytosol] + Urate [cytosol]
   Genes: k141_69_4 or k141_90_61

107. Uracil transport in via proton symport
   H+ [extracellular space] + Uracil [extracellular space] => H+ [cytosol] + Uracil [cytosol]
   Genes: k141_69_4 or k141_90_61

108. L-valine transport via ABC system
   ATP [cytosol] + H2O [cytosol] + L-Valine [extracellular space] => ADP [cytosol] + H+ [cytosol] + Phosphate [cytosol] + L-Valine [cytosol]
   Genes: k141_116_23 or k141_25_29 or k141_33_17

109. Xanthine transport in via proton symport
   H+ [extracellular space] + Xanthine [extracellular space] => H+ [cytosol] + Xanthine [cytosol]
   Genes: k141_69_4 or k141_90_61

110. Xylotriose ABC transport
   ATP [cytosol] + H2O [cytosol] + Xylotriose [extracellular space] => ADP [cytosol] + H+ [cytosol] + Phosphate [cytosol] + Xylotriose [cytosol]
   Genes: k141_100_66

111. Oligo-xylan ABC transport
   ATP [cytosol] + H2O [cytosol] + Xylan (4 backbone units, 1 glcur side chain) [extracellular space] => ADP [cytosol] + H+ [cytosol] + Phosphate [cytosol] + Xylan (4 backbone units, 1 glcur side chain) [cytosol]
   Genes: k141_100_66

112. Xylobiose ABC transport
   ATP [cytosol] + H2O [cytosol] + Xylobiose [extracellular space] => ADP [cytosol] + H+ [cytosol] + Phosphate [cytosol] + Xylobiose [cytosol]
   Genes: k141_100_66

113. D-xylose transport via ABC system
   ATP [cytosol] + H2O [cytosol] + D-Xylose [extracellular space] => ADP [cytosol] + H+ [cytosol] + Phosphate [cytosol] + D-Xylose [cytosol]
   Genes: k141_100_66 or k141_143_25

114. D-xylose transport in via proton symport
   H+ [extracellular space] + D-Xylose [extracellular space] => H+ [cytosol] + D-Xylose [cytosol]
   Genes: k141_165_28 or k141_63_133

115. Zinc transport via ABC system, EC 3.6.3.5
   ATP [cytosol] + H2O [cytosol] + Zinc [extracellular space] => ADP [cytosol] + H+ [cytosol] + Phosphate [cytosol] + Zinc [cytosol]
   Genes: k141_116_12 or k141_118_25 or k141_33_32 or (k141_118_25 and k141_63_154)

116. Facilitated diffusion
   Folate [extracellular space] => Folate [cytosol]
   Genes: k141_22_8

117. Acetoin transport via ABC system
   R Acetoin [extracellular space] + ATP [cytosol] + H2O [cytosol] => R Acetoin [cytosol] + ADP [cytosol] + H+ [cytosol] + Phosphate [cytosol]
   Genes: k141_100_149 or (k141_154_335 and k141_23_4 and k141_69_12)

118. Acetoin efflux  via ABC system
   R Acetoin [cytosol] + ATP [cytosol] + H2O [cytosol] => R Acetoin [extracellular space] + ADP [cytosol] + H+ [cytosol] + Phosphate [cytosol]
   Genes: k141_154_335 and k141_23_4 and k141_69_12

119. Cobalt (Co+2) transport via diffusion (extracellular to cytoplasm)
   Co2+ [cytosol] <=> Co2+ [extracellular space]
   Genes: k141_105_30 or k141_126_38

120. Cobalt transport via ABC system
   ATP [cytosol] + Co2+ [extracellular space] + H2O [cytosol] => ADP [cytosol] + Co2+ [cytosol] + H+ [cytosol] + Phosphate [cytosol]
   Genes: k141_116_12 or k141_154_103 or k141_22_8 or k141_99_29

121. Copper transport via ABC system, EC 3.6.3.4
   ATP [cytosol] + Copper [extracellular space] + H2O [cytosol] => ADP [cytosol] + Copper [cytosol] + H+ [cytosol] + Phosphate [cytosol]
   Genes: k141_154_155

122. Copper export via ATPase, EC 3.6.3.4
   ATP [cytosol] + Copper [cytosol] + H2O [cytosol] => ADP [cytosol] + Copper [extracellular space] + H+ [cytosol] + Phosphate [cytosol]
   Genes: k141_154_155

123. LACLt2
   L-Lactate [extracellular space] <=> L-Lactate [cytosol]
   Genes: k141_100_31

124. Malate HNa lactate antiporter
   2 H+ [extracellular space] + L-Lactate [cytosol] + L-Malate [extracellular space] + Sodium [cytosol] => 2 H+ [cytosol] + L-Lactate [extracellular space] + L-Malate [cytosol] + Sodium [extracellular space]
   Genes: k141_158_56

125. D-methionine transport via ABC system
   ATP [cytosol] + H2O [cytosol] + D-Methionine [extracellular space] => ADP [cytosol] + H+ [cytosol] + D-Methionine [cytosol] + Phosphate [cytosol]
   Genes: k141_100_149 or k141_103_23 or k141_124_9 or (k141_124_8 and k141_25_27)

126. Methionine antiporter
   H+ [extracellular space] + D-Methionine [cytosol] => H+ [cytosol] + D-Methionine [extracellular space]
   Genes: k141_20_33

127. Magnesium transport via ABC system, EC 3.6.3.2
   ATP [cytosol] + H2O [cytosol] + Magnesium [extracellular space] => ADP [cytosol] + H+ [cytosol] + Magnesium [cytosol] + Phosphate [cytosol]
   Genes: k141_126_38 or k141_154_281

128. Magnesium transport in/out via permease (no H+)
   Magnesium [cytosol] <=> Magnesium [extracellular space]
   Genes: k141_105_30 or k141_126_38 or k141_36_38 or k141_90_69

129. Manganese transport via ABC system, EC 3.6.3.35
   ATP [cytosol] + H2O [cytosol] + Manganese [extracellular space] => ADP [cytosol] + H+ [cytosol] + Manganese [cytosol] + Phosphate [cytosol]
   Genes: k141_118_25 or k141_31_5 or (k141_118_25 and k141_63_154)

130. Mn2t
   2 H+ [extracellular space] + Manganese [cytosol] => 2 H+ [cytosol] + Manganese [extracellular space]
   Genes: k141_171_7

131. Manganese transport in via proton symport
   H+ [extracellular space] + Manganese [extracellular space] => H+ [cytosol] + Manganese [cytosol]
   Genes: k141_171_7

132. Molybdate transport via ABC system, EC 3.6.3.29
   ATP [cytosol] + H2O [cytosol] + Molybdate [extracellular space] => ADP [cytosol] + H+ [cytosol] + Molybdate [cytosol] + Phosphate [cytosol]
   Genes: k141_81_80 or (k141_152_43 and k141_20_13)

133. T06232b, EC 3.6.3.29
   ATP [cytosol] + H2O [cytosol] + Molybdate [cytosol] => ADP [cytosol] + H+ [cytosol] + Molybdate [extracellular space] + Phosphate [cytosol]
   Genes: k141_152_43 and k141_20_13

134. Nickel transport via ABC system, EC 3.6.3.24
   ATP [cytosol] + H2O [cytosol] + Nickel [extracellular space] => ADP [cytosol] + H+ [cytosol] + Nickel [cytosol] + Phosphate [cytosol]
   Genes: k141_33_17

135. Nickel transport in/out via permease(noH+)
   Nickel [cytosol] <=> Nickel [extracellular space]
   Genes: k141_105_30

136. D-ribose transport via ABC system, EC 3.6.3.17
   ATP [cytosol] + H2O [cytosol] + D-Ribose [extracellular space] => ADP [cytosol] + H+ [cytosol] + Phosphate [cytosol] + D-Ribose [cytosol]
   Genes: k141_126_28 or k141_143_25 or k141_22_8

137. D ribose transport out via ABC system
   ATP [cytosol] + H2O [cytosol] + D-Ribose [cytosol] => ADP [cytosol] + H+ [cytosol] + Phosphate [cytosol] + D-Ribose [extracellular space]
   Genes: k141_126_28

Genes: k141_100_149, k141_154_335, k141_23_4, k141_69_12, k141_116_23, k141_25_29, k141_33_17, k141_63_133, k141_130_19, k141_25_27, k141_22_8, k141_33_48, k141_154_155, k141_33_32, k141_124_9, k141_103_23, k141_25_28, k141_105_30, k141_126_38, k141_116_12, k141_154_103, k141_99_29, k141_131_42, k141_90_64, k141_100_226, k141_152_43, k141_155_48, k141_100_108, k141_100_107, k141_118_25, k141_155_47, k141_20_11, k141_20_67, k141_165_28, k141_126_145, k141_34_23, k141_101_11, k141_34_21, k141_126_178, k141_152_39, k141_102_50, k141_100_52, k141_124_8, k141_124_7, k141_39_3, k141_31_5, k141_48_54, k141_39_39, k141_39_62, k141_9_3, k141_9_4, k141_9_5, k141_90_71, k141_100_31, k141_39_155, k141_158_56, k141_20_33, k141_154_281, k141_36_38, k141_90_69, k141_63_154, k141_171_7, k141_81_80, k141_20_13, k141_154_132, k141_154_134, k141_154_135, k141_154_136, k141_4_65, k141_87_43, k141_124_25, k141_36_57, k141_48_61, k141_4_35, k141_94_46, k141_94_47, k141_94_48, k141_94_49, k141_33_43, k141_126_35, k141_20_12, k141_20_14, k141_126_28, k141_143_25, k141_88_12, k141_100_157, k141_50_7, k141_69_4, k141_90_61, k141_100_66

Subsystem: Transport